One subsystem of Lactobacillus rhamnosus PEL6 (Tjmoutinho/Lactobacillus), a genome-scale metabolic model of Lacticaseibacillus rhamnosus: 109 reactions and 106 genes.
The model file names no subsystems; reactions are grouped by the subsystem or pathway that their identifiers have in BiGG, VMH, KEGG or MetaCyc, so a group may be only a fragment of its pathway.

- 2 H+ [cytosol] + H2 [cytosol] + Ubiquinone-8 [cytosol] → 2 H+ [extracellular] + Ubiquinol-8 [cytosol]. hydrogenase (ubiquinone-8: 2 protons) (EC 1.18.99.1), encoded by 1457396_._3_._peg_._1146 or 1457396_._3_._peg_._2290 or 1457396_._3_._peg_._2291.
- H2O [cytosol] + ATP [cytosol] + L-methionine R-oxide [extracellular] → ADP [cytosol] + Phosphate [cytosol] + H+ [cytosol] + L-methionine R-oxide [cytosol]. L-methionine R-oxide transport via ABC system, encoded by (1457396_._3_._peg_._2327 or 1457396_._3_._peg_._2805 or 1457396_._3_._peg_._378 or 1457396_._3_._peg_._380) and 1457396_._3_._peg_._382.
- H2O [cytosol] + ATP [cytosol] + Pb [cytosol] → ADP [cytosol] + Phosphate [cytosol] + H+ [cytosol] + Pb [extracellular]. Lead (Pb+2) ABC transporter, encoded by 1457396_._3_._peg_._1632 or 1457396_._3_._peg_._914.
- Glycine [extracellular] + H+ [extracellular] ⇌ Glycine [cytosol] + H+ [cytosol]. glycine transport in/out via proton symport (EC 2.A.3.1.-), encoded by 1457396_._3_._peg_._1747.
- H2O [cytosol] + ATP [cytosol] + L-alanylglycine [extracellular] → ADP [cytosol] + Phosphate [cytosol] + H+ [cytosol] + L-alanylglycine [cytosol]. oligopeptide-transporting ATPase (EC 3.6.3.23, 3.A.1.5.-), encoded by (1457396_._3_._peg_._1452 or 1457396_._3_._peg_._1700 or 1457396_._3_._peg_._1866) or (1457396_._3_._peg_._1450 or 1457396_._3_._peg_._1703 or 1457396_._3_._peg_._1868) or (1457396_._3_._peg_._1453 or 1457396_._3_._peg_._1701 or 1457396_._3_._peg_._1867) or (1457396_._3_._peg_._1281 or 1457396_._3_._peg_._1363 or 1457396_._3_._peg_._1449 or 1457396_._3_._peg_._1870 or 1457396_._3_._peg_._2509 or 1457396_._3_._peg_._408).
- H2O [cytosol] + ATP [cytosol] + ala-L-Thr-L [extracellular] → ADP [cytosol] + Phosphate [cytosol] + H+ [cytosol] + ala-L-Thr-L [cytosol]. Dipeptide transport via ABC system (ala-thr) (EC 3.A.1.5.-), encoded by (1457396_._3_._peg_._1452 or 1457396_._3_._peg_._1700 or 1457396_._3_._peg_._1866) or (1457396_._3_._peg_._1450 or 1457396_._3_._peg_._1703 or 1457396_._3_._peg_._1868) or (1457396_._3_._peg_._1453 or 1457396_._3_._peg_._1701 or 1457396_._3_._peg_._1867) or (1457396_._3_._peg_._1281 or 1457396_._3_._peg_._1363 or 1457396_._3_._peg_._1449 or 1457396_._3_._peg_._1870 or 1457396_._3_._peg_._2509 or 1457396_._3_._peg_._408).
- H2O [cytosol] + ATP [cytosol] + ala-L-glu-L [extracellular] → ADP [cytosol] + Phosphate [cytosol] + H+ [cytosol] + ala-L-glu-L [cytosol]. Dipeptide transport via ABC system (ala-glu) (EC 3.A.1.5.-), encoded by (1457396_._3_._peg_._1452 or 1457396_._3_._peg_._1700 or 1457396_._3_._peg_._1866) or (1457396_._3_._peg_._1450 or 1457396_._3_._peg_._1703 or 1457396_._3_._peg_._1868) or (1457396_._3_._peg_._1453 or 1457396_._3_._peg_._1701 or 1457396_._3_._peg_._1867) or (1457396_._3_._peg_._1281 or 1457396_._3_._peg_._1363 or 1457396_._3_._peg_._1449 or 1457396_._3_._peg_._1870 or 1457396_._3_._peg_._2509 or 1457396_._3_._peg_._408).
- Phosphoenolpyruvate [cytosol] + Salicin [extracellular] ⇌ Pyruvate [cytosol] + Salicin-6P [cytosol]. salicin transport via PEP:Pyr PTS, encoded by (1457396_._3_._peg_._247 or 1457396_._3_._peg_._2595) and (1457396_._3_._peg_._247 or 1457396_._3_._peg_._2595) and (1457396_._3_._peg_._247 or 1457396_._3_._peg_._2595) and 1457396_._3_._peg_._1508.
- Phosphoenolpyruvate [cytosol] + GLUM [extracellular] ⇌ Pyruvate [cytosol] + D-Glucosamine phosphate [cytosol]. D-glucosamine transport via PEP:Pyr PTS, encoded by 1457396_._3_._peg_._1508.
- Phosphoenolpyruvate [cytosol] + D-Fructose [extracellular] ⇌ Pyruvate [cytosol] + D-fructose-1-phosphate [cytosol]. D-fructose transport via PEP:Pyr PTS, encoded by 1457396_._3_._peg_._1508 and 1457396_._3_._peg_._57 and 1457396_._3_._peg_._57 and 1457396_._3_._peg_._57.
- Phosphoenolpyruvate [cytosol] + D-Mannitol [extracellular] ⇌ Pyruvate [cytosol] + D-mannitol-1-phosphate [cytosol]. mannitol transport via PEP:Pyr PTS, encoded by 1457396_._3_._peg_._1508 and 1457396_._3_._peg_._2664 and 1457396_._3_._peg_._2666 and 1457396_._3_._peg_._2666.
- Phosphoenolpyruvate [cytosol] + Maltose [extracellular] ⇌ Pyruvate [cytosol] + maltose-6-phosphate [cytosol]. maltose transport via PEP:Pyr PTS, encoded by 1457396_._3_._peg_._1508 and 1457396_._3_._peg_._2196 and 1457396_._3_._peg_._2196.
- Phosphoenolpyruvate [cytosol] + Sucrose [extracellular] ⇌ Pyruvate [cytosol] + 6-Phosphosucrose [cytosol]. sucrose transport via PEP:Pyr PTS, encoded by (1457396_._3_._peg_._2022 or 1457396_._3_._peg_._2023) and (1457396_._3_._peg_._2022 or 1457396_._3_._peg_._2023) and 1457396_._3_._peg_._1508.
- Phosphoenolpyruvate [cytosol] + Dulcose [extracellular] ⇌ Pyruvate [cytosol] + Galactitol 1-phosphate [cytosol]. Galactitol transport via PEP:Pyr PTS, encoded by (1457396_._3_._peg_._1236 or 1457396_._3_._peg_._601) and 1457396_._3_._peg_._1508 and 1457396_._3_._peg_._2491 and 1457396_._3_._peg_._600.
- Phosphoenolpyruvate [cytosol] + N-Acetyl-D-glucosamine [extracellular] ⇌ Pyruvate [cytosol] + N-Acetyl-D-glucosamine 6-phosphate [cytosol]. N-Acetyl-D-glucosamine transport via PEP:Pyr PTS, encoded by 1457396_._3_._peg_._1508.
- Phosphoenolpyruvate [cytosol] + Ursin [extracellular] ⇌ Pyruvate [cytosol] + Arbutin-6P [cytosol]. arbutin transport via PEP:Pyr PTS, encoded by (1457396_._3_._peg_._247 or 1457396_._3_._peg_._2595) and (1457396_._3_._peg_._247 or 1457396_._3_._peg_._2595) and (1457396_._3_._peg_._247 or 1457396_._3_._peg_._2595) and 1457396_._3_._peg_._1508.
- Phosphoenolpyruvate [cytosol] + LACT [extracellular] ⇌ Pyruvate [cytosol] + Lactose-6-phosphate [cytosol]. Lactose transport via PEP:Pyr PTS, encoded by 1457396_._3_._peg_._850 or 1457396_._3_._peg_._847 or 1457396_._3_._peg_._850.
- Phosphoenolpyruvate [cytosol] + Sorbitol [extracellular] ⇌ Pyruvate [cytosol] + Sorbitol 6-phosphate [cytosol]. D-sorbitol transport via PEP:Pyr PTS, encoded by 1457396_._3_._peg_._1508 and 1457396_._3_._peg_._2179 and 1457396_._3_._peg_._2181.
- Phosphoenolpyruvate [cytosol] + D-Mannose [extracellular] ⇌ Pyruvate [cytosol] + D-mannose-6-phosphate [cytosol]. D-mannose transport via PEP:Pyr PTS, encoded by 1457396_._3_._peg_._1319 or ((1457396_._3_._peg_._1321 or 1457396_._3_._peg_._2149) and (1457396_._3_._peg_._1321 or 1457396_._3_._peg_._2149) and 1457396_._3_._peg_._1320 and 1457396_._3_._peg_._1508).
- D-Glucose [extracellular] + Phosphoenolpyruvate [cytosol] ⇌ Pyruvate [cytosol] + D-glucose-6-phosphate [cytosol]. D-glucose transport via PEP:Pyr PTS, encoded by 1457396_._3_._peg_._1508 or (1457396_._3_._peg_._2196 and 1457396_._3_._peg_._2196).
- Phosphoenolpyruvate [cytosol] + TRHL [extracellular] ⇌ Pyruvate [cytosol] + Trehalose 6-phosphate [cytosol]. trehalose transport via PEP:Pyr PTS, encoded by 1457396_._3_._peg_._1508 and 1457396_._3_._peg_._898 and 1457396_._3_._peg_._898.
- Phosphoenolpyruvate [cytosol] + CELB [extracellular] ⇌ Pyruvate [cytosol] + cellobiose 6-phoshate [cytosol]. cellobiose transport via PEP:Pyr PTS, encoded by ((1457396_._3_._peg_._1303 or 1457396_._3_._peg_._1402 or 1457396_._3_._peg_._1881 or 1457396_._3_._peg_._2659) and (1457396_._3_._peg_._1306 or 1457396_._3_._peg_._1404 or 1457396_._3_._peg_._1877 or 1457396_._3_._peg_._604)) or (1457396_._3_._peg_._1188 or 1457396_._3_._peg_._1305 or 1457396_._3_._peg_._1405 or 1457396_._3_._peg_._605).
- H2O [cytosol] + ATP [cytosol] + Cd2+ [cytosol] → ADP [cytosol] + Phosphate [cytosol] + H+ [cytosol] + Cd2+ [extracellular]. Cadmium-translocating P-type ATPase (EC 3.6.3.3, 3.6.3.46, 3.A.3.-.-), encoded by 1457396_._3_._peg_._1632 or 1457396_._3_._peg_._914.
- H2O [cytosol] + ATP [cytosol] + Glycerol-3-phosphate [extracellular] → ADP [cytosol] + Phosphate [cytosol] + H+ [cytosol] + Glycerol-3-phosphate [cytosol]. ATP phosphohydrolase (glycerol-3-phosphate-importing) (EC 3.6.3.20, 7.6.2.j), encoded by 1457396_._3_._peg_._1252 or 1457396_._3_._peg_._1250 or 1457396_._3_._peg_._1251.
- H2O [cytosol] → H2O [extracellular]. H2Ot5, no gene assigned.
- H2O [cytosol] + ATP [cytosol] + Cys-Gly [extracellular] → ADP [cytosol] + Phosphate [cytosol] + H+ [cytosol] + Cys-Gly [cytosol]. oligopeptide-transporting ATPase (EC 3.6.3.23, 3.A.1.5.-), encoded by (1457396_._3_._peg_._1452 or 1457396_._3_._peg_._1700 or 1457396_._3_._peg_._1866) or (1457396_._3_._peg_._1450 or 1457396_._3_._peg_._1703 or 1457396_._3_._peg_._1868) or (1457396_._3_._peg_._1453 or 1457396_._3_._peg_._1701 or 1457396_._3_._peg_._1867) or (1457396_._3_._peg_._1281 or 1457396_._3_._peg_._1363 or 1457396_._3_._peg_._1449 or 1457396_._3_._peg_._1870 or 1457396_._3_._peg_._2509 or 1457396_._3_._peg_._408).
- H+ [extracellular] + GLCN [extracellular] ⇌ H+ [cytosol] + GLCN [cytosol]. D-gluconate transport via proton symport, reversible, encoded by 1457396_._3_._peg_._1802.
- NH3 [extracellular] ⇌ NH3 [cytosol]. Ammonia transport via diffusion, encoded by 1457396_._3_._peg_._869.
- H2O [cytosol] + ATP [cytosol] + hexanesulfonate [extracellular] → ADP [cytosol] + Phosphate [cytosol] + H+ [cytosol] + hexanesulfonate [cytosol]. hexanesulfonate transport via ABC system, encoded by 1457396_._3_._peg_._762.
- H2O [cytosol] + ATP [cytosol] + Fe2+ [extracellular] → ADP [cytosol] + Phosphate [cytosol] + H+ [cytosol] + Fe2+ [cytosol]. iron (II) transport via ABC system, encoded by 1457396_._3_._peg_._1569.
- H2O [cytosol] + ATP [cytosol] + Gly-Met [extracellular] → ADP [cytosol] + Phosphate [cytosol] + H+ [cytosol] + Gly-Met [cytosol]. oligopeptide-transporting ATPase (EC 3.6.3.23, 3.A.1.5.-), encoded by (1457396_._3_._peg_._1452 or 1457396_._3_._peg_._1700 or 1457396_._3_._peg_._1866) or (1457396_._3_._peg_._1450 or 1457396_._3_._peg_._1703 or 1457396_._3_._peg_._1868) or (1457396_._3_._peg_._1453 or 1457396_._3_._peg_._1701 or 1457396_._3_._peg_._1867) or (1457396_._3_._peg_._1281 or 1457396_._3_._peg_._1363 or 1457396_._3_._peg_._1449 or 1457396_._3_._peg_._1870 or 1457396_._3_._peg_._2509 or 1457396_._3_._peg_._408).
- H2O [cytosol] + ATP [cytosol] + Phosphate [extracellular] ⇌ ADP [cytosol] + 2 Phosphate [cytosol] + H+ [cytosol]. phosphate-transporting ATPase (EC 3.6.3.27, 3.A.1.7.-, 7.3.2.1), encoded by (1457396_._3_._peg_._1092 or 1457396_._3_._peg_._2100) and (1457396_._3_._peg_._1095 or 1457396_._3_._peg_._1096) and 1457396_._3_._peg_._1093 and 1457396_._3_._peg_._1094.
- H2O [cytosol] + ATP [cytosol] + L-Methionine [extracellular] → ADP [cytosol] + Phosphate [cytosol] + L-Methionine [cytosol] + H+ [cytosol]. nonpolar-amino-acid-transporting ATPase (EC 3.6.3.22), encoded by (1457396_._3_._peg_._2327 or 1457396_._3_._peg_._2805 or 1457396_._3_._peg_._378 or 1457396_._3_._peg_._380) and 1457396_._3_._peg_._382.
- 0.5 O2 [cytosol] + 2.5 H+ [cytosol] + Ubiquinol-8 [cytosol] → H2O [cytosol] + 2.5 H+ [extracellular] + Ubiquinone-8 [cytosol]. cytochrome oxidase bo3 (ubiquinol-8: 2.5 protons), encoded by (1457396_._3_._peg_._1145 or 1457396_._3_._peg_._2290 or 1457396_._3_._peg_._2291) and (1457396_._3_._peg_._1146 or 1457396_._3_._peg_._2290 or 1457396_._3_._peg_._2291).
- H2O [cytosol] + ATP [cytosol] + Choline sulfate [extracellular] → ADP [cytosol] + Phosphate [cytosol] + H+ [cytosol] + Choline sulfate [cytosol]. Choline ABC transport, encoded by 1457396_._3_._peg_._974.
- H2O [cytosol] + ATP [cytosol] + Zn2+ [extracellular] → ADP [cytosol] + Phosphate [cytosol] + Zn2+ [cytosol] + H+ [cytosol]. zinc transport via ABC system (EC 3.A.1.15.-, 7.2.2.s), encoded by 1457396_._3_._peg_._1794.
- H2O [cytosol] + ATP [cytosol] + Choline [extracellular] → ADP [cytosol] + Phosphate [cytosol] + H+ [cytosol] + Choline [cytosol]. choline transport via ABC system, encoded by 1457396_._3_._peg_._974.
- H2O [cytosol] + ATP [cytosol] + ala-L-asp-L [extracellular] → ADP [cytosol] + Phosphate [cytosol] + H+ [cytosol] + ala-L-asp-L [cytosol]. oligopeptide-transporting ATPase (EC 3.6.3.23, 3.A.1.5.-), encoded by (1457396_._3_._peg_._1452 or 1457396_._3_._peg_._1700 or 1457396_._3_._peg_._1866) or (1457396_._3_._peg_._1450 or 1457396_._3_._peg_._1703 or 1457396_._3_._peg_._1868) or (1457396_._3_._peg_._1453 or 1457396_._3_._peg_._1701 or 1457396_._3_._peg_._1867) or (1457396_._3_._peg_._1281 or 1457396_._3_._peg_._1363 or 1457396_._3_._peg_._1449 or 1457396_._3_._peg_._1870 or 1457396_._3_._peg_._2509 or 1457396_._3_._peg_._408).
- H+ [extracellular] + Melibiose [extracellular] ⇌ H+ [cytosol] + Melibiose [cytosol]. melibiose transport in via symport, encoded by 1457396_._3_._peg_._1563.
- H2O [cytosol] + ATP [cytosol] + ethanesulfonate [extracellular] → ADP [cytosol] + Phosphate [cytosol] + H+ [cytosol] + ethanesulfonate [cytosol]. ethanesulfonate transport via ABC system, encoded by 1457396_._3_._peg_._762.
- H2O [cytosol] + ATP [cytosol] + Taurine [extracellular] → ADP [cytosol] + Phosphate [cytosol] + H+ [cytosol] + Taurine [cytosol]. ATP phosphohydrolase (taurine-importing) (EC 3.6.3.36, 3.A.1.17.-), encoded by 1457396_._3_._peg_._762 or 1457396_._3_._peg_._1392.
- H2O [cytosol] + ATP [cytosol] + Gly-Phe [extracellular] → ADP [cytosol] + Phosphate [cytosol] + H+ [cytosol] + Gly-Phe [cytosol]. Gly-Phe ABC transporters (EC 3.A.1.5.-), encoded by (1457396_._3_._peg_._1452 or 1457396_._3_._peg_._1700 or 1457396_._3_._peg_._1866) or (1457396_._3_._peg_._1450 or 1457396_._3_._peg_._1703 or 1457396_._3_._peg_._1868) or (1457396_._3_._peg_._1453 or 1457396_._3_._peg_._1701 or 1457396_._3_._peg_._1867) or (1457396_._3_._peg_._1281 or 1457396_._3_._peg_._1363 or 1457396_._3_._peg_._1449 or 1457396_._3_._peg_._1870 or 1457396_._3_._peg_._2509 or 1457396_._3_._peg_._408).
- H+ [extracellular] + D-Serine [extracellular] ⇌ H+ [cytosol] + D-Serine [cytosol]. D-serine transport via proton symport (EC 2.A.3.1.-), encoded by 1457396_._3_._peg_._1747.
- L-Serine [extracellular] + H+ [extracellular] ⇌ L-Serine [cytosol] + H+ [cytosol]. SERt2 (EC 2.A.42.-.-), encoded by 1457396_._3_._peg_._1747.
- H+ [extracellular] + Xylose [extracellular] ⇌ H+ [cytosol] + Xylose [cytosol]. D-xylose transport in via proton symport, encoded by 1457396_._3_._peg_._2069.
- H2O [cytosol] + ATP [cytosol] + D-Methionine [extracellular] → ADP [cytosol] + Phosphate [cytosol] + H+ [cytosol] + D-Methionine [cytosol]. D-methionine transport via ABC system (EC 7.4.2.j), encoded by (1457396_._3_._peg_._2327 or 1457396_._3_._peg_._2805 or 1457396_._3_._peg_._378 or 1457396_._3_._peg_._380) and 1457396_._3_._peg_._382.
- H2O [cytosol] + ATP [cytosol] + Butyro-betaine [extracellular] → ADP [cytosol] + Phosphate [cytosol] + H+ [cytosol] + Butyro-betaine [cytosol]. Butyro-betaine ABC transport, encoded by (1457396_._3_._peg_._1976 or 1457396_._3_._peg_._543) and (1457396_._3_._peg_._1977 or 1457396_._3_._peg_._544) and (1457396_._3_._peg_._1978 or 1457396_._3_._peg_._544).
- H2O [cytosol] + ATP [cytosol] + Gly-Cys [extracellular] → ADP [cytosol] + Phosphate [cytosol] + H+ [cytosol] + Gly-Cys [cytosol]. Gly-Cys ABC transporters (EC 3.A.1.5.-), encoded by (1457396_._3_._peg_._1452 or 1457396_._3_._peg_._1700 or 1457396_._3_._peg_._1866) or (1457396_._3_._peg_._1450 or 1457396_._3_._peg_._1703 or 1457396_._3_._peg_._1868) or (1457396_._3_._peg_._1453 or 1457396_._3_._peg_._1701 or 1457396_._3_._peg_._1867) or (1457396_._3_._peg_._1281 or 1457396_._3_._peg_._1363 or 1457396_._3_._peg_._1449 or 1457396_._3_._peg_._1870 or 1457396_._3_._peg_._2509 or 1457396_._3_._peg_._408).
- H+ [extracellular] + XAN [extracellular] ⇌ H+ [cytosol] + XAN [cytosol]. Xanthine ion-coupled transport (EC 2.A.40.-.-), encoded by 1457396_._3_._peg_._261.
- H2O [cytosol] + ATP [cytosol] + Gly-Gln [extracellular] → ADP [cytosol] + Phosphate [cytosol] + H+ [cytosol] + Gly-Gln [cytosol]. oligopeptide-transporting ATPase (EC 3.6.3.23, 3.A.1.5.-), encoded by (1457396_._3_._peg_._1452 or 1457396_._3_._peg_._1700 or 1457396_._3_._peg_._1866) or (1457396_._3_._peg_._1450 or 1457396_._3_._peg_._1703 or 1457396_._3_._peg_._1868) or (1457396_._3_._peg_._1453 or 1457396_._3_._peg_._1701 or 1457396_._3_._peg_._1867) or (1457396_._3_._peg_._1281 or 1457396_._3_._peg_._1363 or 1457396_._3_._peg_._1449 or 1457396_._3_._peg_._1870 or 1457396_._3_._peg_._2509 or 1457396_._3_._peg_._408).
- H+ [extracellular] + Riboflavin [extracellular] ⇌ H+ [cytosol] + Riboflavin [cytosol]. riboflavin transport in via proton symport, encoded by 1457396_._3_._peg_._81.
- H2O [cytosol] + ATP [cytosol] + Amylotriose [extracellular] → ADP [cytosol] + Phosphate [cytosol] + H+ [cytosol] + Amylotriose [cytosol]. ATP phosphohydrolase (disaccharide-importing) (EC 3.6.3.18), encoded by 1457396_._3_._peg_._2784.
- H+ [extracellular] + D-Alanine [extracellular] ⇌ H+ [cytosol] + D-Alanine [cytosol]. D-alanine transport via proton symport (EC 2.A.3.1.-), encoded by 1457396_._3_._peg_._1747 or 1457396_._3_._peg_._1747.
- H2O [cytosol] + ATP [cytosol] + Maltose [extracellular] → ADP [cytosol] + Phosphate [cytosol] + H+ [cytosol] + Maltose [cytosol]. Maltose-ABC transport (EC 3.6.3.18, 3.6.3.19, 3.A.1.1.-), encoded by 1457396_._3_._peg_._2784.
- H2O [cytosol] + ATP [cytosol] + Isethionate [extracellular] → ADP [cytosol] + Phosphate [cytosol] + H+ [cytosol] + Isethionate [cytosol]. Isethionate transport via ABC system, encoded by 1457396_._3_._peg_._762.
- H2O [cytosol] + ATP [cytosol] + butanesulfonate [extracellular] → ADP [cytosol] + Phosphate [cytosol] + H+ [cytosol] + butanesulfonate [cytosol]. butanesulfonate transport via ABC system, encoded by 1457396_._3_._peg_._762.
- L-Lysine [extracellular] + H+ [extracellular] ⇌ L-Lysine [cytosol] + H+ [cytosol]. L-lysine reversible transport via proton symport, encoded by 1457396_._3_._peg_._1650 or 1457396_._3_._peg_._2528.
- H2O [cytosol] + ATP [cytosol] + BET [extracellular] → ADP [cytosol] + Phosphate [cytosol] + H+ [cytosol] + BET [cytosol]. Glycine betaine transport via ABC system (EC 3.A.1.12.-), encoded by ((1457396_._3_._peg_._1976 or 1457396_._3_._peg_._543) and (1457396_._3_._peg_._1977 or 1457396_._3_._peg_._544) and (1457396_._3_._peg_._1978 or 1457396_._3_._peg_._544)) or (1457396_._3_._peg_._1976 or 1457396_._3_._peg_._543).
- H2O [cytosol] + ATP [cytosol] + Gly-Tyr [extracellular] → ADP [cytosol] + Phosphate [cytosol] + H+ [cytosol] + Gly-Tyr [cytosol]. Gly-Try ABC transporters (EC 3.A.1.5.-), encoded by (1457396_._3_._peg_._1452 or 1457396_._3_._peg_._1700 or 1457396_._3_._peg_._1866) or (1457396_._3_._peg_._1450 or 1457396_._3_._peg_._1703 or 1457396_._3_._peg_._1868) or (1457396_._3_._peg_._1453 or 1457396_._3_._peg_._1701 or 1457396_._3_._peg_._1867) or (1457396_._3_._peg_._1281 or 1457396_._3_._peg_._1363 or 1457396_._3_._peg_._1449 or 1457396_._3_._peg_._1870 or 1457396_._3_._peg_._2509 or 1457396_._3_._peg_._408).
- H2O [cytosol] + ATP [cytosol] + fe3 [extracellular] → ADP [cytosol] + Phosphate [cytosol] + H+ [cytosol] + fe3 [cytosol]. ATP phosphohydrolase (ferric-ion-transporting) (EC 3.6.3.30, 7.2.2.e), no gene assigned.
- H+ [cytosol] + Na+ [extracellular] ⇌ H+ [extracellular] + Na+ [cytosol]. Proton sodium antiport, encoded by 1457396_._3_._peg_._1952 or 1457396_._3_._peg_._884 or 1457396_._3_._peg_._884.
- Mn2+ [extracellular] + H+ [extracellular] → Mn2+ [cytosol] + H+ [cytosol]. manganese transport in via proton symport (EC 2.A.55.-.-), encoded by 1457396_._3_._peg_._2349 or 1457396_._3_._peg_._733.
- Co2+ [cytosol] ⇌ Co2+ [extracellular]. cobalt transport in/out via permease (no H+), encoded by 1457396_._3_._peg_._1059 or 1457396_._3_._peg_._773.
- H2O [cytosol] + ATP [cytosol] + ARSENOBETAINE [extracellular] → ADP [cytosol] + Phosphate [cytosol] + H+ [cytosol] + ARSENOBETAINE [cytosol]. arsenobetaine transport in via ABC system, encoded by (1457396_._3_._peg_._1976 or 1457396_._3_._peg_._543) and (1457396_._3_._peg_._1977 or 1457396_._3_._peg_._544) and (1457396_._3_._peg_._1978 or 1457396_._3_._peg_._544).
- H2O [cytosol] + ATP [cytosol] + L-Methionine S-oxide [extracellular] → ADP [cytosol] + Phosphate [cytosol] + H+ [cytosol] + L-Methionine S-oxide [cytosol]. L-methionine S-oxide transport via ABC system, encoded by (1457396_._3_._peg_._2327 or 1457396_._3_._peg_._2805 or 1457396_._3_._peg_._378 or 1457396_._3_._peg_._380) and 1457396_._3_._peg_._382.
- H2O [cytosol] + ATP [cytosol] + Hg2+ [cytosol] → ADP [cytosol] + Phosphate [cytosol] + H+ [cytosol] + Hg2+ [extracellular]. Mercury (Hg+2) ABC transporter, encoded by 1457396_._3_._peg_._1632 or 1457396_._3_._peg_._914.
- H2O [cytosol] + ATP [cytosol] + Ala-Leu [extracellular] → ADP [cytosol] + Phosphate [cytosol] + H+ [cytosol] + Ala-Leu [cytosol]. oligopeptide-transporting ATPase (EC 3.6.3.23, 3.A.1.5.-), encoded by (1457396_._3_._peg_._1452 or 1457396_._3_._peg_._1700 or 1457396_._3_._peg_._1866) or (1457396_._3_._peg_._1450 or 1457396_._3_._peg_._1703 or 1457396_._3_._peg_._1868) or (1457396_._3_._peg_._1453 or 1457396_._3_._peg_._1701 or 1457396_._3_._peg_._1867) or (1457396_._3_._peg_._1281 or 1457396_._3_._peg_._1363 or 1457396_._3_._peg_._1449 or 1457396_._3_._peg_._1870 or 1457396_._3_._peg_._2509 or 1457396_._3_._peg_._408).
- H2O [cytosol] + ATP [cytosol] + L-Cysteate [extracellular] → ADP [cytosol] + Phosphate [cytosol] + H+ [cytosol] + L-Cysteate [cytosol]. cysteate transport via ABC system, encoded by 1457396_._3_._peg_._762.
- H2O [cytosol] + ATP [cytosol] + gly-asp-L [extracellular] → ADP [cytosol] + Phosphate [cytosol] + H+ [cytosol] + gly-asp-L [cytosol]. oligopeptide-transporting ATPase (EC 3.6.3.23), encoded by (1457396_._3_._peg_._1452 or 1457396_._3_._peg_._1700 or 1457396_._3_._peg_._1866) or (1457396_._3_._peg_._1450 or 1457396_._3_._peg_._1703 or 1457396_._3_._peg_._1868) or (1457396_._3_._peg_._1453 or 1457396_._3_._peg_._1701 or 1457396_._3_._peg_._1867) or (1457396_._3_._peg_._1281 or 1457396_._3_._peg_._1363 or 1457396_._3_._peg_._1449 or 1457396_._3_._peg_._1870 or 1457396_._3_._peg_._2509 or 1457396_._3_._peg_._408).
- H2O [cytosol] + ATP [cytosol] + MOPS [extracellular] → ADP [cytosol] + Phosphate [cytosol] + H+ [cytosol] + MOPS [cytosol]. MOPS transport via ABC system, encoded by 1457396_._3_._peg_._762.
- 0.5 O2 [cytosol] + 2 H+ [cytosol] + Menaquinol 8 [cytosol] → H2O [cytosol] + 2 H+ [extracellular] + Menaquinone 8 [cytosol]. cytochrome oxidase bd (menaquinol-8: 2 protons), encoded by (1457396_._3_._peg_._1146 or 1457396_._3_._peg_._2290 or 1457396_._3_._peg_._2291) or (1457396_._3_._peg_._1145 or 1457396_._3_._peg_._2290 or 1457396_._3_._peg_._2291).
- H2O [cytosol] + ATP [cytosol] + crotonobetaine [extracellular] → ADP [cytosol] + Phosphate [cytosol] + H+ [cytosol] + crotonobetaine [cytosol]. Crotono-betaine ABC transport, encoded by (1457396_._3_._peg_._1976 or 1457396_._3_._peg_._543) and (1457396_._3_._peg_._1977 or 1457396_._3_._peg_._544) and (1457396_._3_._peg_._1978 or 1457396_._3_._peg_._544).
- H2O [cytosol] + ATP [cytosol] + Sulfoacetate [extracellular] → ADP [cytosol] + Phosphate [cytosol] + H+ [cytosol] + Sulfoacetate [cytosol]. sulfoacetate transport via ABC system, encoded by 1457396_._3_._peg_._762.
- H2O [cytosol] + ATP [cytosol] + gly-pro-L [extracellular] → ADP [cytosol] + Phosphate [cytosol] + H+ [cytosol] + gly-pro-L [cytosol]. Dipeptide transport via ABC system (gly-pro-L) (EC 3.A.1.5.-), encoded by (1457396_._3_._peg_._1452 or 1457396_._3_._peg_._1700 or 1457396_._3_._peg_._1866) or (1457396_._3_._peg_._1450 or 1457396_._3_._peg_._1703 or 1457396_._3_._peg_._1868) or (1457396_._3_._peg_._1453 or 1457396_._3_._peg_._1701 or 1457396_._3_._peg_._1867) or (1457396_._3_._peg_._1281 or 1457396_._3_._peg_._1363 or 1457396_._3_._peg_._1449 or 1457396_._3_._peg_._1870 or 1457396_._3_._peg_._2509 or 1457396_._3_._peg_._408).
- H2O [cytosol] + ATP [cytosol] + Maltohexaose [extracellular] → ADP [cytosol] + Phosphate [cytosol] + H+ [cytosol] + Maltohexaose [cytosol]. maltohexaose transport via ABC system, encoded by 1457396_._3_._peg_._2784.
- H2O [cytosol] + ATP [cytosol] + Gly-Leu [extracellular] → ADP [cytosol] + Phosphate [cytosol] + H+ [cytosol] + Gly-Leu [cytosol]. Gly-Leu ABC transporters (EC 3.A.1.5.-), encoded by (1457396_._3_._peg_._1452 or 1457396_._3_._peg_._1700 or 1457396_._3_._peg_._1866) or (1457396_._3_._peg_._1450 or 1457396_._3_._peg_._1703 or 1457396_._3_._peg_._1868) or (1457396_._3_._peg_._1453 or 1457396_._3_._peg_._1701 or 1457396_._3_._peg_._1867) or (1457396_._3_._peg_._1281 or 1457396_._3_._peg_._1363 or 1457396_._3_._peg_._1449 or 1457396_._3_._peg_._1870 or 1457396_._3_._peg_._2509 or 1457396_._3_._peg_._408).
- H2O [cytosol] + ATP [cytosol] + Mn2+ [extracellular] → ADP [cytosol] + Phosphate [cytosol] + Mn2+ [cytosol] + H+ [cytosol]. ABC-type manganese permease complex (EC 3.6.3.35, 3.A.1.15.-, 7.2.2.c), encoded by 1457396_._3_._peg_._742 and 1457396_._3_._peg_._743 and 1457396_._3_._peg_._744.
- O2 [extracellular] ⇌ O2 [cytosol]. O2 transport via diffusion, no gene assigned.
- H2O [cytosol] + ATP [cytosol] + gly-glu-L [extracellular] → ADP [cytosol] + Phosphate [cytosol] + H+ [cytosol] + gly-glu-L [cytosol]. Dipeptide transport via ABC system (gly-glu), encoded by (1457396_._3_._peg_._1452 or 1457396_._3_._peg_._1700 or 1457396_._3_._peg_._1866) or (1457396_._3_._peg_._1450 or 1457396_._3_._peg_._1703 or 1457396_._3_._peg_._1868) or (1457396_._3_._peg_._1453 or 1457396_._3_._peg_._1701 or 1457396_._3_._peg_._1867) or (1457396_._3_._peg_._1281 or 1457396_._3_._peg_._1363 or 1457396_._3_._peg_._1449 or 1457396_._3_._peg_._1870 or 1457396_._3_._peg_._2509 or 1457396_._3_._peg_._408).
- H2O [cytosol] + ATP [cytosol] + methanesulfonate [extracellular] → ADP [cytosol] + Phosphate [cytosol] + H+ [cytosol] + methanesulfonate [cytosol]. methanesulfonate transport via ABC system, encoded by 1457396_._3_._peg_._762.
- H2O [cytosol] + ATP [cytosol] + Ala-Gln [extracellular] → ADP [cytosol] + Phosphate [cytosol] + H+ [cytosol] + Ala-Gln [cytosol]. oligopeptide-transporting ATPase (EC 3.6.3.23, 3.A.1.5.-), encoded by (1457396_._3_._peg_._1452 or 1457396_._3_._peg_._1700 or 1457396_._3_._peg_._1866) or (1457396_._3_._peg_._1450 or 1457396_._3_._peg_._1703 or 1457396_._3_._peg_._1868) or (1457396_._3_._peg_._1453 or 1457396_._3_._peg_._1701 or 1457396_._3_._peg_._1867) or (1457396_._3_._peg_._1281 or 1457396_._3_._peg_._1363 or 1457396_._3_._peg_._1449 or 1457396_._3_._peg_._1870 or 1457396_._3_._peg_._2509 or 1457396_._3_._peg_._408).
- H+ [extracellular] + Uracil [extracellular] ⇌ H+ [cytosol] + Uracil [cytosol]. Uracil permease (EC 2.A.40.-.-), encoded by 1457396_._3_._peg_._159.
- H2O [cytosol] + ATP [cytosol] + L-Glutamine [extracellular] → ADP [cytosol] + Phosphate [cytosol] + L-Glutamine [cytosol] + H+ [cytosol]. ATP phosphohydrolase (polar-amino-acid-importing) (EC 3.6.3.21, 7.4.2.1), encoded by 1457396_._3_._peg_._2581 or 1457396_._3_._peg_._2706.
- H2O [cytosol] + ATP [cytosol] + met-L-ala-L [extracellular] → ADP [cytosol] + Phosphate [cytosol] + H+ [cytosol] + met-L-ala-L [cytosol]. Dipeptide transport via ABC system (met-ala) (EC 3.A.1.5.-), encoded by (1457396_._3_._peg_._1452 or 1457396_._3_._peg_._1700 or 1457396_._3_._peg_._1866) or (1457396_._3_._peg_._1450 or 1457396_._3_._peg_._1703 or 1457396_._3_._peg_._1868) or (1457396_._3_._peg_._1453 or 1457396_._3_._peg_._1701 or 1457396_._3_._peg_._1867) or (1457396_._3_._peg_._1281 or 1457396_._3_._peg_._1363 or 1457396_._3_._peg_._1449 or 1457396_._3_._peg_._1870 or 1457396_._3_._peg_._2509 or 1457396_._3_._peg_._408).
- H2O [cytosol] + ATP [cytosol] + gly-asn-L [extracellular] → ADP [cytosol] + Phosphate [cytosol] + H+ [cytosol] + gly-asn-L [cytosol]. Dipeptide transport via ABC system (gly-asn) (EC 3.A.1.5.-), encoded by (1457396_._3_._peg_._1452 or 1457396_._3_._peg_._1700 or 1457396_._3_._peg_._1866) or (1457396_._3_._peg_._1450 or 1457396_._3_._peg_._1703 or 1457396_._3_._peg_._1868) or (1457396_._3_._peg_._1453 or 1457396_._3_._peg_._1701 or 1457396_._3_._peg_._1867) or (1457396_._3_._peg_._1281 or 1457396_._3_._peg_._1363 or 1457396_._3_._peg_._1449 or 1457396_._3_._peg_._1870 or 1457396_._3_._peg_._2509 or 1457396_._3_._peg_._408).
- K+ [extracellular] ⇌ K+ [cytosol]. Potassium uptake (EC 1.A.1.-.-), encoded by 1457396_._3_._peg_._1903.
- H2O [cytosol] + ATP [cytosol] + Ala-His [extracellular] → ADP [cytosol] + Phosphate [cytosol] + H+ [cytosol] + Ala-His [cytosol]. oligopeptide-transporting ATPase (EC 3.6.3.23, 3.A.1.5.-), encoded by (1457396_._3_._peg_._1452 or 1457396_._3_._peg_._1700 or 1457396_._3_._peg_._1866) or (1457396_._3_._peg_._1450 or 1457396_._3_._peg_._1703 or 1457396_._3_._peg_._1868) or (1457396_._3_._peg_._1453 or 1457396_._3_._peg_._1701 or 1457396_._3_._peg_._1867) or (1457396_._3_._peg_._1281 or 1457396_._3_._peg_._1363 or 1457396_._3_._peg_._1449 or 1457396_._3_._peg_._1870 or 1457396_._3_._peg_._2509 or 1457396_._3_._peg_._408).
- H2O [cytosol] + ATP [cytosol] + Thiamin [extracellular] → ADP [cytosol] + Phosphate [cytosol] + H+ [cytosol] + Thiamin [cytosol]. thiamine transport via ABC system (EC 7.6.2.p), encoded by 1457396_._3_._peg_._2502 and 1457396_._3_._peg_._2503.
- H+ [extracellular] + L-Inositol [extracellular] ⇌ H+ [cytosol] + L-Inositol [cytosol]. Myo-inositol transporter 1, encoded by 1457396_._3_._peg_._1506 or 1457396_._3_._peg_._1820.
- CO2 [extracellular] ⇌ CO2 [cytosol]. CO2 transporter via diffusion, no gene assigned.
- Ca2+ [extracellular] + H+ [cytosol] → Ca2+ [cytosol] + H+ [extracellular]. calcium transport in/out via proton antiporter (EC 2.A.19.-.-), no gene assigned.
- Nicotinamide ribonucleotide [extracellular] → Nicotinamide ribonucleotide [cytosol]. NMN permease, no gene assigned.
- H2O [cytosol] + ATP [cytosol] + L-Isoleucine [extracellular] → ADP [cytosol] + Phosphate [cytosol] + H+ [cytosol] + L-Isoleucine [cytosol]. nonpolar-amino-acid-transporting ATPase (EC 3.6.3.22), no gene assigned.
- PAN [extracellular] + Na+ [extracellular] → PAN [cytosol] + Na+ [cytosol]. Pantothenate sodium symporter, no gene assigned.
- Menaquinone 7 [extracellular] → Menaquinone 7 [cytosol]. Menaquinone transport, no gene assigned.
- H2O [cytosol] + ATP [cytosol] + L-Valine [extracellular] → ADP [cytosol] + Phosphate [cytosol] + H+ [cytosol] + L-Valine [cytosol]. nonpolar-amino-acid-transporting ATPase (EC 3.6.3.22), no gene assigned.
- L-Tryptophan [extracellular] + H+ [extracellular] → L-Tryptophan [cytosol] + H+ [cytosol]. L-tryptophan transport in via proton symport (EC 2.A.3.1.-), no gene assigned.
- Sulfate [extracellular] + H+ [extracellular] → Sulfate [cytosol] + H+ [cytosol]. sulfate transport in via proton symport (EC 2.A.53.-.-), no gene assigned.
- H2O [cytosol] + ATP [cytosol] + Heme [extracellular] → ADP [cytosol] + Phosphate [cytosol] + Heme [cytosol] + H+ [cytosol]. Heme transport via ABC system, no gene assigned.
- Cl- [extracellular] → Cl- [cytosol]. chlorideion transport out via diffusion, no gene assigned.
- H+ [extracellular] + ocdca [extracellular] → H+ [cytosol] + ocdca [cytosol]. Octadecanoate transport via proton symport, no gene assigned.
- H+ [extracellular] + Folate [extracellular] → H+ [cytosol] + Folate [cytosol]. folate transport via proton simport, no gene assigned.
- H2O [cytosol] + ATP [cytosol] + L-Arginine [extracellular] → ADP [cytosol] + Phosphate [cytosol] + L-Arginine [cytosol] + H+ [cytosol]. ATP phosphohydrolase (polar-amino-acid-importing) (EC 3.6.3.21, 3.A.1.3.-), no gene assigned.
- H2O [cytosol] + ATP [cytosol] + Spermidine [extracellular] → ADP [cytosol] + Phosphate [cytosol] + H+ [cytosol] + Spermidine [cytosol]. spermidine transport via ABC system (EC 3.6.3.31), no gene assigned.
- NAD [cytosol] + 2.8 H+ [extracellular] + 2-Demethylmenaquinol 8 [cytosol] → NADH [cytosol] + 3.8 H+ [cytosol] + 2-Demethylmenaquinone 8 [cytosol]. NADH dehydrogenase (demethylmenaquinone-8 & 2.8 protons) (EC 1.6.5.3), no gene assigned.
- H2O [cytosol] + ATP [cytosol] + Cu2+ [extracellular] → ADP [cytosol] + Phosphate [cytosol] + Cu2+ [cytosol] + H+ [cytosol]. Copper transport via ABC system, encoded by 1457396_._3_._peg_._1632 or 1457396_._3_._peg_._914.
- H2O [cytosol] + ATP [cytosol] + Cu2+ [cytosol] → ADP [cytosol] + Phosphate [cytosol] + Cu2+ [extracellular] + H+ [cytosol]. Copper-transporting ATPase (EC 3.6.3.-, 3.6.3.4, 3.A.3.-.-), encoded by 1457396_._3_._peg_._1632 or 1457396_._3_._peg_._914.
- H2O [cytosol] + ATP [cytosol] + Mg [extracellular] → ADP [cytosol] + Phosphate [cytosol] + H+ [cytosol] + Mg [cytosol]. Mg2+-importing ATPase (EC 3.6.3.2, 7.2.2.m), no gene assigned.
- Mg [cytosol] ⇌ Mg [extracellular]. magnesium transport in/out via permease (no H+) (EC 1.A.35.-.-), encoded by 1457396_._3_._peg_._1059 or 1457396_._3_._peg_._773.

Genes: 1457396_._3_._peg_._1146, 1457396_._3_._peg_._2290, 1457396_._3_._peg_._2291, 1457396_._3_._peg_._2327, 1457396_._3_._peg_._2805, 1457396_._3_._peg_._378, 1457396_._3_._peg_._380, 1457396_._3_._peg_._382, 1457396_._3_._peg_._1632, 1457396_._3_._peg_._914, 1457396_._3_._peg_._1747, 1457396_._3_._peg_._1452, 1457396_._3_._peg_._1700, 1457396_._3_._peg_._1866, 1457396_._3_._peg_._1450, 1457396_._3_._peg_._1703, 1457396_._3_._peg_._1868, 1457396_._3_._peg_._1453, 1457396_._3_._peg_._1701, 1457396_._3_._peg_._1867, 1457396_._3_._peg_._1281, 1457396_._3_._peg_._1363, 1457396_._3_._peg_._1449, 1457396_._3_._peg_._1870, 1457396_._3_._peg_._2509, 1457396_._3_._peg_._408, 1457396_._3_._peg_._247, 1457396_._3_._peg_._2595, 1457396_._3_._peg_._1508, 1457396_._3_._peg_._57, 1457396_._3_._peg_._1252, 1457396_._3_._peg_._1250, 1457396_._3_._peg_._1251, 1457396_._3_._peg_._2664, 1457396_._3_._peg_._2666, 1457396_._3_._peg_._1802, 1457396_._3_._peg_._869, 1457396_._3_._peg_._762, 1457396_._3_._peg_._1569, 1457396_._3_._peg_._2196, 1457396_._3_._peg_._1092, 1457396_._3_._peg_._2100, 1457396_._3_._peg_._1095, 1457396_._3_._peg_._1096, 1457396_._3_._peg_._1093, 1457396_._3_._peg_._1094, 1457396_._3_._peg_._1145, 1457396_._3_._peg_._974, 1457396_._3_._peg_._1794, 1457396_._3_._peg_._2022, 1457396_._3_._peg_._2023, 1457396_._3_._peg_._1563, 1457396_._3_._peg_._1236, 1457396_._3_._peg_._601, 1457396_._3_._peg_._2491, 1457396_._3_._peg_._600, 1457396_._3_._peg_._1392, 1457396_._3_._peg_._2069, 1457396_._3_._peg_._1976, 1457396_._3_._peg_._543, 1457396_._3_._peg_._1977, 1457396_._3_._peg_._544, 1457396_._3_._peg_._1978, 1457396_._3_._peg_._850, 1457396_._3_._peg_._847, 1457396_._3_._peg_._261, 1457396_._3_._peg_._81, 1457396_._3_._peg_._2784, 1457396_._3_._peg_._2179, 1457396_._3_._peg_._2181, 1457396_._3_._peg_._1319, 1457396_._3_._peg_._1321, 1457396_._3_._peg_._2149, 1457396_._3_._peg_._1320, 1457396_._3_._peg_._1650, 1457396_._3_._peg_._2528, 1457396_._3_._peg_._1952, 1457396_._3_._peg_._884, 1457396_._3_._peg_._2349, 1457396_._3_._peg_._733, 1457396_._3_._peg_._1059, 1457396_._3_._peg_._773, 1457396_._3_._peg_._898, 1457396_._3_._peg_._742, 1457396_._3_._peg_._743, 1457396_._3_._peg_._744, 1457396_._3_._peg_._159, 1457396_._3_._peg_._2581, 1457396_._3_._peg_._2706, 1457396_._3_._peg_._1903, 1457396_._3_._peg_._2502, 1457396_._3_._peg_._2503, 1457396_._3_._peg_._1303, 1457396_._3_._peg_._1402, 1457396_._3_._peg_._1881, 1457396_._3_._peg_._2659, 1457396_._3_._peg_._1306, 1457396_._3_._peg_._1404, 1457396_._3_._peg_._1877, 1457396_._3_._peg_._604, 1457396_._3_._peg_._1188, 1457396_._3_._peg_._1305, 1457396_._3_._peg_._1405, 1457396_._3_._peg_._605, 1457396_._3_._peg_._1506, 1457396_._3_._peg_._1820

Subsystem: Transport